# Degradation of aromatic compounds - Delftia acidovorans
KEGG pathway dac01220
Organism: Delftia acidovorans (Prokaryotes > Bacteria > Betaproteobacteria > Delftia)
The steps and any description are KEGG's general ones. This genome's genes are matched to them by orthology.
Class: Pathway map

[Catechol ortho-cleavage, catechol => 3-oxoadipate (module M00568, complete in this genome)]
1) Catechol => cis,cis-Muconate. Catechol + Oxygen <=> cis,cis-Muconate (R00817, EC 1.13.11.1). Catalysed by catechol 1,2-dioxygenase: Daci_1867.
2) cis,cis-Muconate <=> (S)-5-Oxo-2,5-dihydrofuran-2-acetate (R06989, EC 5.5.1.1). Catalysed by muconate cycloisomerase: Daci_1870.
3) (S)-5-Oxo-2,5-dihydrofuran-2-acetate <=> 2-Oxo-2,3-dihydrofuran-5-acetate (R06990, EC 5.3.3.4). Catalysed by muconolactone D-isomerase: Daci_1869.
4) 2-Oxo-2,3-dihydrofuran-5-acetate => 3-Oxoadipate. 2-Oxo-2,3-dihydrofuran-5-acetate + H2O <=> 3-Oxoadipate (R02991, EC 3.1.1.24). Catalysed by 3-oxoadipate enol-lactonase: Daci_1996.

[Homoprotocatechuate degradation, homoprotocatechuate => 2-oxohept-3-enedioate (module M00533, partly present)]
1) 3,4-Dihydroxyphenylacetate => 2-Hydroxy-5-carboxymethylmuconate semialdehyde. Reaction R03303. No gene is listed for this step.
2) 2-Hydroxy-5-carboxymethylmuconate semialdehyde => 5-Carboxymethyl-2-hydroxymuconate. 2-Hydroxy-5-carboxymethylmuconate semialdehyde + NAD+ + H2O <=> 5-Carboxymethyl-2-hydroxymuconate + NADH + H+ (R04418, EC 1.1.1.312, 1.2.1.60). Catalysed by 5-carboxymethyl-2-hydroxymuconic-semialdehyde dehydrogenase: Daci_0106; 2-hydroxy-4-carboxymuconate semialdehyde hemiacetal dehydrogenase: Daci_4444.
3) 5-Carboxymethyl-2-hydroxymuconate <=> 5-Carboxy-2-oxohept-3-enedioate (R04379, EC 5.3.3.10). Catalysed by 5-carboxymethyl-2-hydroxymuconate isomerase: Daci_0102, Daci_1831.
4) 5-Carboxy-2-oxohept-3-enedioate => 2-Hydroxyhepta-2,4-dienedioate. 5-Carboxy-2-oxohept-3-enedioate <=> 2-Hydroxyhepta-2,4-dienedioate + CO2 (R04380, EC 4.1.1.68). Catalysed by 5-oxopent-3-ene-1,2,5-tricarboxylate decarboxylase / 2-hydroxyhepta-2,4-diene-1,7-dioate isomerase: Daci_0107, Daci_0108.
5) 2-Hydroxyhepta-2,4-dienedioate => 2-Oxohept-3-enedioate. 2-Oxohept-3-enedioate <=> 2-Hydroxyhepta-2,4-dienedioate (R04134, EC 5.3.3.-). Catalysed by 5-oxopent-3-ene-1,2,5-tricarboxylate decarboxylase / 2-hydroxyhepta-2,4-diene-1,7-dioate isomerase: Daci_0107, Daci_0108.

[Further reactions]
* 2-Hydroxymuconate <=> gamma-Oxalocrotonate (R03966, EC 5.3.2.6). Catalysed by 4-oxalocrotonate tautomerase: Daci_0663.
* 2-Hydroxy-5-methyl-cis,cis-muconate <=> 2-Oxo-5-methyl-cis-muconate (R05389, EC 5.3.2.6). Catalysed by 4-oxalocrotonate tautomerase: Daci_0663.
* trans-Cinnamate => cis-3-(3-Carboxyethenyl)-3,5-cyclohexadiene-1,2-diol. trans-Cinnamate + Oxygen + NADH + H+ <=> cis-3-(3-Carboxyethenyl)-3,5-cyclohexadiene-1,2-diol + NAD+ (R06783, EC 1.14.12.19). Catalysed by 3-phenylpropionate/trans-cinnamate dioxygenase ferredoxin reductase component: Daci_2353.
* trans-3-Hydroxycinnamate => trans-2,3-Dihydroxycinnamate. trans-3-Hydroxycinnamate + Oxygen + NADH + H+ <=> trans-2,3-Dihydroxycinnamate + H2O + NAD+ (R06787, EC 1.14.13.127). Catalysed by 3-(3-hydroxy-phenyl)propionate hydroxylase: Daci_0579, Daci_4008.
* p-Tolualdehyde => Toluate. p-Tolualdehyde + NADP+ + H2O <=> Toluate + NADPH + H+ (R05289, EC 1.2.1.28). Catalysed by benzaldehyde dehydrogenase (NAD): Daci_5094.
* 2-Methylbenzaldehyde => o-Toluate. 2-Methylbenzaldehyde + NADP+ + H2O <=> o-Toluate + NADPH + H+ (R05663, EC 1.2.1.28). Catalysed by benzaldehyde dehydrogenase (NAD): Daci_5094.
* 3-Methylbenzaldehyde => m-Methylbenzoate. 3-Methylbenzaldehyde + NADP+ + H2O <=> m-Methylbenzoate + NADPH + H+ (R05664, EC 1.2.1.28). Catalysed by benzaldehyde dehydrogenase (NAD): Daci_5094.
* Benzaldehyde => Benzoate. Benzaldehyde + NAD+ + H2O <=> Benzoate + NADH + H+ (R01419, EC 1.2.1.28). Catalysed by benzaldehyde dehydrogenase (NAD): Daci_5094.
* 4-Methylcatechol => 3-Methyl-cis,cis-hexadienedioate. 4-Methylcatechol + Oxygen <=> 3-Methyl-cis,cis-hexadienedioate (R05299, EC 1.13.11.1). Catalysed by catechol 1,2-dioxygenase: Daci_1867.
* 3-Methyl-cis,cis-hexadienedioate <=> 3-Methylmuconolactone (R09229, EC 5.5.1.1). Catalysed by muconate cycloisomerase: Daci_1870.
* 3-Carboxy-cis,cis-muconate => 2-Carboxy-2,5-dihydro-5-oxofuran-2-acetate. 2-Carboxy-2,5-dihydro-5-oxofuran-2-acetate <=> 3-Carboxy-cis,cis-muconate (R03307, EC 5.5.1.2). Catalysed by 3-carboxy-cis,cis-muconate cycloisomerase: Daci_0910, Daci_1439.
* 2-Carboxy-2,5-dihydro-5-oxofuran-2-acetate => 2-Oxo-2,3-dihydrofuran-5-acetate. 2-Carboxy-2,5-dihydro-5-oxofuran-2-acetate <=> 2-Oxo-2,3-dihydrofuran-5-acetate + CO2 (R03470, EC 4.1.1.44). Catalysed by 4-carboxymuconolactone decarboxylase: Daci_0909, Daci_2568.
* 4-Hydroxybenzoate => 3,4-Dihydroxybenzoate. 4-Hydroxybenzoate + Oxygen + NADPH + H+ <=> 3,4-Dihydroxybenzoate + NADP+ + H2O (R01298, EC 1.14.13.2). Catalysed by p-hydroxybenzoate 3-monooxygenase: Daci_4358.
* 3-Hydroxybenzaldehyde => 3-Hydroxybenzoate. 3-Hydroxybenzaldehyde + NAD+ + H2O <=> 3-Hydroxybenzoate + NADH + H+ (R07667, EC 1.2.1.28). Catalysed by benzaldehyde dehydrogenase (NAD): Daci_5094.
* 2-Hydroxy-5-carboxymethylmuconate semialdehyde => 5-Carboxymethyl-2-hydroxymuconate. 2-Hydroxy-5-carboxymethylmuconate semialdehyde + NADP+ + H2O <=> 5-Carboxymethyl-2-hydroxymuconate + NADPH + H+ (R04419, EC 1.1.1.312). Catalysed by 2-hydroxy-4-carboxymuconate semialdehyde hemiacetal dehydrogenase: Daci_4444.
* epsilon-Caprolactone => 6-Hydroxyhexanoic acid. epsilon-Caprolactone + H2O <=> 6-Hydroxyhexanoic acid (R03751, EC 3.1.1.17). Catalysed by gluconolactonase: Daci_0257, Daci_2283, Daci_4272.
* 4-Hydroxyphenylacetate => 3,4-Dihydroxyphenylacetate. 4-Hydroxyphenylacetate + Oxygen + NADH + H+ <=> 3,4-Dihydroxyphenylacetate + NAD+ + H2O (R02698, EC 1.14.14.9). Catalysed by 4-hydroxyphenylacetate 3-monooxygenase: Daci_3024.
* 3-(3-Hydroxyphenyl)propanoic acid => 3-(2,3-Dihydroxyphenyl)propanoate. 3-(3-Hydroxyphenyl)propanoic acid + Oxygen + NADH + H+ <=> 3-(2,3-Dihydroxyphenyl)propanoate + H2O + NAD+ (R06786, EC 1.14.13.127). Catalysed by 3-(3-hydroxy-phenyl)propionate hydroxylase: Daci_0579, Daci_4008.
* Phenylpropanoate => cis-3-(Carboxy-ethyl)-3,5-cyclo-hexadiene-1,2-diol. Phenylpropanoate + Oxygen + NADH + H+ <=> cis-3-(Carboxy-ethyl)-3,5-cyclo-hexadiene-1,2-diol + NAD+ (R06782, EC 1.14.12.19). Catalysed by 3-phenylpropionate/trans-cinnamate dioxygenase ferredoxin reductase component: Daci_2353.
* 1-Hydroxymethylnaphthalene => 1-Naphthaldehyde. 1-Hydroxymethylnaphthalene + NAD+ <=> 1-Naphthaldehyde + NADH + H+ (R06917, EC 1.1.1.1). Catalysed by S-(hydroxymethyl)glutathione dehydrogenase / alcohol dehydrogenase: Daci_2414; alcohol dehydrogenase, propanol-preferring: Daci_2868.
* (2-Naphthyl)methanol => 2-Naphthaldehyde. (2-Naphthyl)methanol + NAD+ <=> 2-Naphthaldehyde + NADH + H+ (R06927, EC 1.1.1.1). Catalysed by S-(hydroxymethyl)glutathione dehydrogenase / alcohol dehydrogenase: Daci_2414; alcohol dehydrogenase, propanol-preferring: Daci_2868.

[Modules complete in this genome]
* Catechol ortho-cleavage, catechol => 3-oxoadipate (M00568)
